Methylglyoxal Metabolism in Escherichia coli str. K-12 substr. MG1655
Subsystem of model_red (coltonlloyd/OptAux), a genome-scale metabolic model of Escherichia coli str. K-12 substr. MG1655. It holds 9 reactions and 8 genes.

1. Aminoacetone:oxygen oxidoreductase(deaminating)(flavin-containing) (AACTOOR), EC 1.4.3.21, 1.4.3.4, 1.4.3.6
   O2 + H2O + Aminoacetone → Hydrogen peroxide + Methylglyoxal + Ammonium  (cytosol)

2. Aldose reductase (methylglyoxal) (ALR2), EC 1.1.1, 1.1.1.-
   Nicotinamide adenine dinucleotide phosphate - reduced + H+ + Methylglyoxal → Acetol + Nicotinamide adenine dinucleotide phosphate  (cytosol)
   Genes: dkgA [b3012] or dkgB [b0207] or yeaE [b1781] or gpr [b3001]

3. Glyoxalase III (GLYOX3), EC 4.2.1.130
   H2O + Methylglyoxal → D-Lactate + H+  (cytosol)

4. D-Lactaldehyde:NAD+ 1-oxidoreductase (LALDO2x), EC 1.1.1.78, 1.1.1.79
   Methylglyoxal + Nicotinamide adenine dinucleotide - reduced + H+ → Nicotinamide adenine dinucleotide + D-Lactaldehyde  (cytosol)
   Genes: gldA [b3945]

5. Lacaldehyde reductase (R-propane-1,2-diol forming) (LCARR), EC 1.1.1.77
   D-Lactaldehyde + Nicotinamide adenine dinucleotide - reduced + H+ ⇌ Nicotinamide adenine dinucleotide + (R)-Propane-1,2-diol  (cytosol)

6. L-Lactaldehyde:NADP+ 1-oxidoreductase (LALDO3), EC 1.1.1.283, 1.2.1.49
   Nicotinamide adenine dinucleotide phosphate - reduced + Methylglyoxal + H+ → Nicotinamide adenine dinucleotide phosphate + L-Lactaldehyde  (cytosol)

7. Lactoylglutathione lyase (LGTHL), EC 4.4.1.5
   Reduced glutathione + Methylglyoxal → (R)-S-Lactoylglutathione  (cytosol)
   Genes: gloA [b1651]

8. Hydroxyacylglutathione hydrolase (GLYOX), EC 3.1.2.6
   (R)-S-Lactoylglutathione + H2O → D-Lactate + Reduced glutathione + H+  (cytosol)
   Genes: gloB [b0212]

9. Methylglyoxal synthase (MGSA), EC 4.2.3.3
   Dihydroxyacetone phosphate → Phosphate + Methylglyoxal  (cytosol)
   Genes: mgsA [b0963]

Genes: dkgA, dkgB, yeaE, gpr, gloB, gldA, gloA, mgsA